KBase model GCF_000196035.1: Glycolysis / Gluconeogenesis
Organism: Listeria monocytogenes EGD-e
18 reactions and 34 genes.
The model file names no subsystems; reactions are grouped by the subsystem or pathway that their identifiers have in BiGG, VMH, KEGG or MetaCyc, so a group may be only a fragment of its pathway.

reaction | equation | compartment | EC | gene rule | PMID
rxn03482_c0: Salicin 6-phosphate glucohydrolase | H2O + Salicin-6P → beta-D-Glucose 6-phosphate + Saligenin | cytosol | 3.2.1.86 | lmo2771 and lmo0521 and lmo0319 and lmo0018 and lmo0261 and lmo0536 and lmo0917 and lmo2761 and lmo0271 and lmo0739 | -
rxn02380_c0: beta-D-Glucose 6-phosphate ketol-isomerase | beta-D-Glucose 6-phosphate ⇌ D-fructose-6-phosphate | cytosol | 5.3.1.9 | pgi | -
rxn01169_c0: ATP:beta-D-glucose 6-phosphotransferase | ATP + beta-D-Glucose ⇌ ADP + H+ + beta-D-Glucose 6-phosphate | cytosol | 2.7.1.1, 2.7.1.2 | lmo1339 | -
rxn01977_c0: alpha-D-Glucose 6-phosphate ketol-isomerase | D-glucose-6-phosphate ⇌ beta-D-Glucose 6-phosphate | cytosol | 5.1.3.15, 5.3.1.9 | pgi | -
rxn00781_c0: D-Glyceraldehyde-3-phosphate:NAD+ oxidoreductase(phosphorylating) | NAD + Phosphate + Glyceraldehyde3-phosphate ⇌ NADH + H+ + 1,3-Bisphospho-D-glycerate | cytosol | 1.2.1.12, 1.2.1.59 | gap | -
rxn01100_c0: ATP:3-phospho-D-glycerate 1-phosphotransferase | ATP + 3-Phosphoglycerate ⇌ ADP + 1,3-Bisphospho-D-glycerate | cytosol | 2.7.2.3 | pgk | -
rxn00499_c0: (S)-Lactate:NAD+ oxidoreductase | NAD + L-Lactate ⇌ NADH + Pyruvate + H+ | cytosol | 1.1.1.27 | lmo1534 and lmo1667 and ldh | -
rxn00148_c0: ATP:pyruvate 2-O-phosphotransferase | ATP + Pyruvate ⇌ ADP + Phosphoenolpyruvate + H+ | cytosol | 2.7.1.40 | pykA | -
rxn00459_c0: 2-phospho-D-glycerate hydro-lyase (phosphoenolpyruvate-forming) | 2-Phospho-D-glycerate ⇌ H2O + Phosphoenolpyruvate | cytosol | 4.2.1.11 | eno | -
rxn00011_c0: pyruvate:thiamin diphosphate acetaldehydetransferase (decarboxylating) | Pyruvate + TPP + H+ → CO2 + 2-Hydroxyethyl-ThPP | cytosol | 1.2.4.1, 2.2.1.6, 4.1.1.1 | (ilvB and ilvH) or alsS or (pdhA and PdhB) | -
rxn02342_c0: 2-(alpha-Hydroxyethyl)thiamine diphosphate:lipoamide | Lipoamide + 2-Hydroxyethyl-ThPP ⇌ TPP + S-Acetyldihydrolipoamide | cytosol | 1.2.4.1 | pdhA and PdhB | -
rxn01871_c0: acetyl-CoA:enzyme N6-(dihydrolipoyl)lysine S-acetyltransferase | Acetyl-CoA + Dihydrolipoamide ⇌ CoA + S-Acetyldihydrolipoamide | cytosol | 2.3.1.12 | pdhC | -
rxn00747_c0: D-glyceraldehyde-3-phosphate aldose-ketose-isomerase | Glyceraldehyde3-phosphate ⇌ Glycerone-phosphate | cytosol | 5.3.1.1 | lmo0346 and tpiA | -
rxn03481_c0: Arbutin 6-phosphate glucohydrolase | H2O + Arbutin-6P → Quinol + beta-D-Glucose 6-phosphate | cytosol | 3.2.1.86 | lmo2771 and lmo0521 and lmo0319 and lmo0018 and lmo0261 and lmo0536 and lmo0917 and lmo2761 and lmo0271 and lmo0739 | -
rxn01106_c0: 2-Phospho-D-glycerate 2,3-phosphomutase | 2-Phospho-D-glycerate ⇌ 3-Phosphoglycerate | cytosol | 5.4.2.1, 5.4.2.11, 5.4.2.12 | lmo2205 or pgm | -
rxn00543_c0: Ethanol:NAD+ oxidoreductase | NAD + Ethanol ⇌ NADH + H+ + Acetaldehyde | cytosol | 1.1.1.1, 1.1.1.71 | pduQ and lmo1634 | -
rxn00704_c0: alpha-D-Glucose 1-phosphate 1,6-phosphomutase | Glucose-1-phosphate ⇌ D-glucose-6-phosphate | cytosol | 5.4.2.2, 5.4.2.5 | lmo1871 and lmo2475 | -
rxn01171_c0: D-glucose 1-epimerase | D-Glucose ⇌ beta-D-Glucose | cytosol | 5.1.3.3 | lmo2476 | -